A KEGG organism pathway
Organism: Shewanella japonica (Prokaryotes > Bacteria > other Gammaproteobacteria > Shewanella) (part 1 of 2)
Genes are placed on KEGG's reference pathway by orthology. The organism may not use every step.

[Reaction sequence 1]
(1) beta-D-Glucose 6-phosphate <=> D-Glucono-1,5-lactone 6-phosphate. beta-D-Glucose 6-phosphate + NADP+ <=> D-Glucono-1,5-lactone 6-phosphate + NADPH + H+ (R02736, EC 1.1.1.363, 1.1.1.49). Catalysed by glucose-6-phosphate 1-dehydrogenase: SJ2017_1967. Alternatively: beta-D-Glucose 6-phosphate + NAD+ <=> D-Glucono-1,5-lactone 6-phosphate + NADH + H+ (R10907, EC 1.1.1.363). Catalysed by glucose-6-phosphate 1-dehydrogenase: SJ2017_1967.
(2) D-Glucono-1,5-lactone 6-phosphate <=> 6-Phospho-D-gluconate. D-Glucono-1,5-lactone 6-phosphate + H2O <=> 6-Phospho-D-gluconate (R02035, EC 3.1.1.31). Catalysed by 6-phosphogluconolactonase: SJ2017_1968.
(3) 6-Phospho-D-gluconate <=> D-Ribulose 5-phosphate. 6-Phospho-D-gluconate + NADP+ <=> D-Ribulose 5-phosphate + CO2 + NADPH + H+ (R01528, EC 1.1.1.44). Catalysed by 6-phosphogluconate dehydrogenase: SJ2017_2821. Alternatively: 6-Phospho-D-gluconate + NAD+ <=> D-Ribulose 5-phosphate + CO2 + NADH + H+ (R10221, EC 1.1.1.343). Catalysed by 6-phosphogluconate dehydrogenase: SJ2017_2821.
(4) D-Ribulose 5-phosphate <=> D-Xylulose 5-phosphate (R01529, EC 5.1.3.1). Catalysed by ribulose-phosphate 3-epimerase: SJ2017_3935.
(5) From the product of step 3: D-Ribulose 5-phosphate <=> D-Ribose 5-phosphate. D-Ribose 5-phosphate <=> D-Ribulose 5-phosphate (R01056, EC 5.3.1.6). Catalysed by ribose 5-phosphate isomerase A: SJ2017_3279.
(6) D-Ribose 5-phosphate + D-Xylulose 5-phosphate <=> Sedoheptulose 7-phosphate + D-Glyceraldehyde 3-phosphate. Sedoheptulose 7-phosphate + D-Glyceraldehyde 3-phosphate <=> D-Ribose 5-phosphate + D-Xylulose 5-phosphate (R01641, EC 2.2.1.1). Catalysed by transketolase: SJ2017_3378.
(7) Sedoheptulose 7-phosphate + D-Glyceraldehyde 3-phosphate <=> D-Erythrose 4-phosphate + D-Fructose 6-phosphate (R08575, EC 2.2.1.2). Catalysed by transaldolase: SJ2017_1264.
(8) D-Erythrose 4-phosphate + D-Xylulose 5-phosphate <=> D-Fructose 6-phosphate + D-Glyceraldehyde 3-phosphate. D-Fructose 6-phosphate + D-Glyceraldehyde 3-phosphate <=> D-Erythrose 4-phosphate + D-Xylulose 5-phosphate (R01067, EC 2.2.1.1). Catalysed by transketolase: SJ2017_3378.
(9) D-Fructose 6-phosphate <=> alpha-D-Glucose 6-phosphate. alpha-D-Glucose 6-phosphate <=> D-Fructose 6-phosphate (R13199, EC 5.3.1.9). Catalysed by glucose-6-phosphate isomerase: SJ2017_1263.
(10) alpha-D-Glucose 6-phosphate <=> beta-D-Glucose 6-phosphate (R02739, EC 5.1.3.15, 5.3.1.9). Catalysed by glucose-6-phosphate 1-epimerase: SJ2017_2329; glucose-6-phosphate isomerase: SJ2017_1263.

[Reaction sequence 2]
(1) Oxaloacetate + Propanoyl-CoA <=> 2-Methylcitrate. 2-Methylcitrate + CoA <=> Propanoyl-CoA + Oxaloacetate + H2O (R00931, EC 2.3.3.5). Catalysed by 2-methylcitrate synthase: SJ2017_1627.
(2) 2-Methylcitrate <=> 2-Methyl-trans-aconitate. 2-Methylcitrate <=> 2-Methyl-trans-aconitate + H2O (R11263, EC 4.2.1.117). Catalysed by 2-methylcitrate dehydratase (2-methyl-trans-aconitate forming): SJ2017_1628.
(3) 2-Methyl-trans-aconitate <=> (Z)-But-2-ene-1,2,3-tricarboxylate (R11264, EC 5.3.3.-). Catalysed by 2-methylaconitate isomerase: SJ2017_1629.
(4) (Z)-But-2-ene-1,2,3-tricarboxylate <=> (2S,3R)-3-Hydroxybutane-1,2,3-tricarboxylate. (2S,3R)-3-Hydroxybutane-1,2,3-tricarboxylate <=> (Z)-But-2-ene-1,2,3-tricarboxylate + H2O (R04425, EC 4.2.1.99). Catalysed by aconitate hydratase 2 / 2-methylisocitrate dehydratase: SJ2017_0420.
(5) (2S,3R)-3-Hydroxybutane-1,2,3-tricarboxylate <=> Succinate. (2S,3R)-3-Hydroxybutane-1,2,3-tricarboxylate <=> Pyruvate + Succinate (R00409, EC 4.1.3.30). Catalysed by isocitrate/methylisocitrate lyase: SJ2017_3047; methylisocitrate lyase: SJ2017_1626.
(6) Succinate <=> Fumarate. Quinone + Succinate <=> Hydroquinone + Fumarate (R02164, EC 1.3.5.1). Catalysed by succinate dehydrogenase flavoprotein subunit: SJ2017_3769; succinate dehydrogenase flavoprotein subunit: SJ2017_2434; succinate dehydrogenase iron-sulfur subunit: SJ2017_2433; succinate dehydrogenase cytochrome b subunit: SJ2017_2436; succinate dehydrogenase membrane anchor subunit: SJ2017_2435; succinate dehydrogenase iron-sulfur subunit: SJ2017_3768; succinate dehydrogenase subunit C: SJ2017_3770.
(7) Fumarate <=> (S)-Malate. (S)-Malate <=> Fumarate + H2O (R01082, EC 4.2.1.2). Catalysed by fumarate hydratase, class I: SJ2017_2154.
(8) (S)-Malate <=> Oxaloacetate. (S)-Malate + NAD+ <=> Oxaloacetate + NADH + H+ (R00342, EC 1.1.1.37). Catalysed by malate dehydrogenase: SJ2017_0779.

[Reaction sequence 3]
(1) beta-D-Glucose 6-phosphate <=> D-Glucono-1,5-lactone 6-phosphate. Reaction R02736 (SJ2017_1967), as in step 1 of reaction sequence 1.
(2) D-Glucono-1,5-lactone 6-phosphate <=> 6-Phospho-D-gluconate. Reaction R02035 (SJ2017_1968), as in step 2 of reaction sequence 1.
(3) 6-Phospho-D-gluconate <=> 2-Dehydro-3-deoxy-6-phospho-D-gluconate. 6-Phospho-D-gluconate <=> 2-Dehydro-3-deoxy-6-phospho-D-gluconate + H2O (R02036, EC 4.2.1.12). Catalysed by phosphogluconate dehydratase: SJ2017_1969.
(4) 2-Dehydro-3-deoxy-6-phospho-D-gluconate <=> D-Glyceraldehyde 3-phosphate + Pyruvate (R05605, EC 4.1.2.14). Catalysed by 2-dehydro-3-deoxyphosphogluconate aldolase / (4S)-4-hydroxy-2-oxoglutarate aldolase: SJ2017_1904, SJ2017_1970.

[Reaction sequence 4]
(1) Sulfate <=> Adenylyl sulfate. ATP + Sulfate <=> Diphosphate + Adenylyl sulfate (R00529, EC 2.7.7.4). Catalysed by sulfate adenylyltransferase subunit 1: SJ2017_3408; sulfate adenylyltransferase subunit 2: SJ2017_3409.
(2) Adenylyl sulfate <=> 3'-Phosphoadenylyl sulfate. ATP + Adenylyl sulfate <=> ADP + 3'-Phosphoadenylyl sulfate (R00509, EC 2.7.1.25). Catalysed by adenylylsulfate kinase: SJ2017_3406.
(3) 3'-Phosphoadenylyl sulfate <=> Sulfite. Thioredoxin + 3'-Phosphoadenylyl sulfate <=> Thioredoxin disulfide + Sulfite + Adenosine 3',5'-bisphosphate (R02021, EC 1.8.4.8). Catalysed by phosphoadenosine phosphosulfate reductase: SJ2017_3413.
(4) Sulfite <=> Hydrogen sulfide. Hydrogen sulfide + 3 NADP+ + 3 H2O <=> Sulfite + 3 NADPH + 3 H+ (R00858, EC 1.8.1.2). Catalysed by sulfite reductase (NADPH) flavoprotein alpha-component: SJ2017_3415; sulfite reductase (NADPH) hemoprotein beta-component: SJ2017_3414.

[Reaction sequence 5]
(1) Nitrate => Nitrite. Nitrite + Acceptor + H2O <=> Nitrate + Reduced acceptor (R00798, EC 1.7.99.-). Catalysed by assimilatory nitrate reductase catalytic subunit: SJ2017_1692; nitrate reductase (cytochrome): SJ2017_0722, SJ2017_1616; nitrate reductase (cytochrome), electron transfer subunit: SJ2017_0721, SJ2017_1617. Alternatively: 2 Ferrocytochrome + Nitrate <=> 2 Ferricytochrome + Nitrite + H2O (R03071, EC 1.9.6.1). Catalysed by nitrate reductase (cytochrome): SJ2017_0722, SJ2017_1616.
(2) Nitrite <=> Ammonia. Ammonia + 3 NAD+ + 2 H2O <=> Nitrite + 3 NADH + 3 H+ (R00787, EC 1.7.1.15). Catalysed by nitrite reductase (NADH) large subunit: SJ2017_1696; nitrite reductase (NADH) small subunit: SJ2017_1697. Alternatively: Ammonia + 2 H2O + 6 Ferricytochrome c <=> Nitrite + 6 Ferrocytochrome c + 6 H+ (R05712, EC 1.7.2.2). Catalysed by nitrite reductase (cytochrome c-552): SJ2017_0852, SJ2017_1167, SJ2017_3429.

[Reaction sequence 6]
(1) Acetyl-CoA <=> Acetyl phosphate. Acetyl-CoA + Orthophosphate <=> CoA + Acetyl phosphate (R00230, EC 2.3.1.8). Catalysed by phosphate acetyltransferase: SJ2017_2637.
(2) Acetyl phosphate <=> Acetate. ATP + Acetate <=> ADP + Acetyl phosphate (R00315, EC 2.7.2.1). Catalysed by acetate kinase: SJ2017_2636.

[Reaction sequence 7 (genes listed for only part of it)]
(1) CO2 + D-Ribulose 1,5-bisphosphate <=> 3-Phospho-D-glycerate. Reaction R00024. No gene is listed for this step.
(2) 3-Phospho-D-glycerate <=> 3-Phospho-D-glyceroyl phosphate. ATP + 3-Phospho-D-glycerate <=> ADP + 3-Phospho-D-glyceroyl phosphate (R01512, EC 2.7.2.3). Catalysed by phosphoglycerate kinase: SJ2017_3376.
(3) 3-Phospho-D-glyceroyl phosphate <=> D-Glyceraldehyde 3-phosphate. D-Glyceraldehyde 3-phosphate + Orthophosphate + NAD+ <=> 3-Phospho-D-glyceroyl phosphate + NADH + H+ (R01061, EC 1.2.1.12). Catalysed by glyceraldehyde 3-phosphate dehydrogenase (phosphorylating): SJ2017_2040, SJ2017_2042.
(4) D-Glyceraldehyde 3-phosphate <=> Glycerone phosphate (R01015, EC 5.3.1.1). Catalysed by triosephosphate isomerase (TIM): SJ2017_3166.
(5) D-Glyceraldehyde 3-phosphate + Glycerone phosphate <=> D-Fructose 1,6-bisphosphate. D-Fructose 1,6-bisphosphate <=> Glycerone phosphate + D-Glyceraldehyde 3-phosphate (R01068, EC 4.1.2.13). Catalysed by fructose-bisphosphate aldolase, class II: SJ2017_3375.
(6) D-Fructose 1,6-bisphosphate <=> D-Fructose 6-phosphate. D-Fructose 1,6-bisphosphate + H2O <=> D-Fructose 6-phosphate + Orthophosphate (R00762, EC 3.1.3.11). Catalysed by fructose-1,6-bisphosphatase I: SJ2017_0702.
(7) D-Fructose 6-phosphate + D-Glyceraldehyde 3-phosphate <=> D-Erythrose 4-phosphate + D-Xylulose 5-phosphate. Reaction R01067 (SJ2017_3378), as in step 8 of reaction sequence 1.
(8) D-Erythrose 4-phosphate + Glycerone phosphate <=> Sedoheptulose 1,7-bisphosphate. Sedoheptulose 1,7-bisphosphate <=> Glycerone phosphate + D-Erythrose 4-phosphate (R01829, EC 4.1.2.13). Catalysed by fructose-bisphosphate aldolase, class II: SJ2017_3375.
(9) From the product of step 7: D-Erythrose 4-phosphate + D-Fructose 6-phosphate <=> Sedoheptulose 7-phosphate + D-Glyceraldehyde 3-phosphate. Reaction R08575 (SJ2017_1264), as in step 7 of reaction sequence 1.
(10) From the product of step 8: Sedoheptulose 1,7-bisphosphate <=> Sedoheptulose 7-phosphate. Reaction R01845. No gene is listed for this step.
(11) Sedoheptulose 7-phosphate + D-Glyceraldehyde 3-phosphate <=> D-Ribose 5-phosphate + D-Xylulose 5-phosphate. Reaction R01641 (SJ2017_3378), as in step 6 of reaction sequence 1.
(12) D-Ribose 5-phosphate <=> D-Ribulose 5-phosphate. Reaction R01056 (SJ2017_3279), as in step 5 of reaction sequence 1.
(13) From the product of step 11: D-Xylulose 5-phosphate <=> D-Ribulose 5-phosphate. Reaction R01529 (SJ2017_3935), as in step 4 of reaction sequence 1.
(14) D-Ribulose 5-phosphate <=> D-Ribulose 1,5-bisphosphate. Reaction R01523. No gene is listed for this step.

[Reaction sequence 8 (genes listed for only part of it)]
(1) Acetyl-CoA <=> Pyruvate. Reaction R01196 or R10866. No gene is listed for this step.
(2) Pyruvate <=> Phosphoenolpyruvate. ATP + Pyruvate + H2O <=> AMP + Phosphoenolpyruvate + Orthophosphate (R00199, EC 2.7.9.2). Catalysed by pyruvate, water dikinase: SJ2017_2319.
(3) Phosphoenolpyruvate <=> Oxaloacetate. Orthophosphate + Oxaloacetate <=> H2O + Phosphoenolpyruvate + CO2 (R00345, EC 4.1.1.31). Catalysed by phosphoenolpyruvate carboxylase: SJ2017_3954.
(4) Oxaloacetate <=> (S)-Malate. Reaction R00342 (SJ2017_0779), as in step 8 of reaction sequence 2.
(5) (S)-Malate <=> Fumarate. Reaction R01082 (SJ2017_2154), as in step 7 of reaction sequence 2.
(6) Fumarate <=> Succinate. Reaction R02164 (SJ2017_3769, SJ2017_2434, SJ2017_2433, SJ2017_2436, SJ2017_2435, SJ2017_3768, SJ2017_3770), as in step 6 of reaction sequence 2.
(7) Succinate <=> Succinyl-CoA. ATP + Succinate + CoA <=> ADP + Orthophosphate + Succinyl-CoA (R00405, EC 6.2.1.5). Catalysed by succinyl-CoA synthetase alpha subunit: SJ2017_2429; succinyl-CoA synthetase beta subunit: SJ2017_2430.
(8) Succinyl-CoA <=> 2-Oxoglutarate. Reaction R01197. No gene is listed for this step.
(9) 2-Oxoglutarate <=> Isocitrate. Isocitrate + NADP+ <=> 2-Oxoglutarate + CO2 + NADPH + H+ (R00267, EC 1.1.1.42). Catalysed by isocitrate dehydrogenase: SJ2017_1769.
(10) Isocitrate <=> cis-Aconitate. Isocitrate <=> cis-Aconitate + H2O (R01900, EC 4.2.1.3). Catalysed by aconitate hydratase 2 / 2-methylisocitrate dehydratase: SJ2017_0420.
(11) cis-Aconitate <=> Citrate. Citrate <=> cis-Aconitate + H2O (R01325, EC 4.2.1.3). Catalysed by aconitate hydratase 2 / 2-methylisocitrate dehydratase: SJ2017_0420.
(12) Citrate <=> (3S)-Citryl-CoA. Reaction R01322. No gene is listed for this step.
(13) (3S)-Citryl-CoA <=> Oxaloacetate + Acetyl-CoA. Reaction R00354. No gene is listed for this step.

[Reaction sequence 9 (genes listed for only part of it)]
(1) Glycine <=> L-Serine. 5,10-Methylenetetrahydrofolate + Glycine + H2O <=> Tetrahydrofolate + L-Serine (R00945, EC 2.1.2.1). Catalysed by glycine hydroxymethyltransferase: SJ2017_3124.
(2) L-Serine <=> Hydroxypyruvate. L-Serine + Glyoxylate <=> Hydroxypyruvate + Glycine (R00588, EC 2.6.1.45). Catalysed by alanine-glyoxylate transaminase / serine-glyoxylate transaminase / serine-pyruvate transaminase: SJ2017_3809.
(3) Hydroxypyruvate <=> D-Glycerate. D-Glycerate + NAD+ <=> Hydroxypyruvate + NADH + H+ (R01388, EC 1.1.1.29). Catalysed by glycerate dehydrogenase: SJ2017_1113.
(4) D-Glycerate <=> 2-Phospho-D-glycerate. D-Glycerate + ATP <=> 2-Phospho-D-glycerate + ADP (R08572, EC 2.7.1.165). Catalysed by glycerate 2-kinase: SJ2017_1534.
(5) 2-Phospho-D-glycerate <=> Phosphoenolpyruvate. 2-Phospho-D-glycerate <=> Phosphoenolpyruvate + H2O (R00658, EC 4.2.1.11). Catalysed by enolase 1/2/3: SJ2017_3107.
(6) Phosphoenolpyruvate <=> Oxaloacetate. Reaction R00345 (SJ2017_3954), as in step 3 of reaction sequence 8.
(7) Oxaloacetate <=> (S)-Malate. Reaction R00342 (SJ2017_0779), as in step 8 of reaction sequence 2.
(8) (S)-Malate <=> L-Malyl-CoA. Reaction R01256. No gene is listed for this step.
(9) L-Malyl-CoA <=> Glyoxylate. Reaction R00473. No gene is listed for this step.
(10) Glyoxylate <=> Glycine. Reaction R00588 (SJ2017_3809), as in step 2 of reaction sequence 9.

[Further reactions]
- 3-Hydroxypropionyl-CoA <=> Propenoyl-CoA. 3-Hydroxypropionyl-CoA <=> Propenoyl-CoA + H2O (R03045, EC 4.2.1.17). Catalysed by 3-hydroxyacyl-CoA dehydrogenase / enoyl-CoA hydratase / 3-hydroxybutyryl-CoA epimerase: SJ2017_2774; 3-hydroxyacyl-CoA dehydrogenase / enoyl-CoA hydratase / 3-hydroxybutyryl-CoA epimerase / enoyl-CoA isomerase: SJ2017_0013.
- Propenoyl-CoA <=> Propanoyl-CoA. Propanoyl-CoA + NADP+ <=> Propenoyl-CoA + NADPH + H+ (R00919, EC 1.3.1.-). Catalysed by acrylyl-CoA reductase (NADPH): SJ2017_0914.
- Crotonoyl-CoA <=> (S)-3-Hydroxybutanoyl-CoA. (S)-3-Hydroxybutanoyl-CoA <=> Crotonoyl-CoA + H2O (R03026, EC 4.2.1.17). Catalysed by 3-hydroxyacyl-CoA dehydrogenase / enoyl-CoA hydratase / 3-hydroxybutyryl-CoA epimerase: SJ2017_2774; 3-hydroxyacyl-CoA dehydrogenase / enoyl-CoA hydratase / 3-hydroxybutyryl-CoA epimerase / enoyl-CoA isomerase: SJ2017_0013.
- (S)-3-Hydroxybutanoyl-CoA <=> Acetoacetyl-CoA. (S)-3-Hydroxybutanoyl-CoA + NAD+ <=> Acetoacetyl-CoA + NADH + H+ (R01975, EC 1.1.1.35). Catalysed by 3-hydroxyacyl-CoA dehydrogenase / enoyl-CoA hydratase / 3-hydroxybutyryl-CoA epimerase: SJ2017_2774; 3-hydroxyacyl-CoA dehydrogenase / enoyl-CoA hydratase / 3-hydroxybutyryl-CoA epimerase / enoyl-CoA isomerase: SJ2017_0013.
- Acetoacetyl-CoA <=> Acetyl-CoA. 2 Acetyl-CoA <=> CoA + Acetoacetyl-CoA (R00238, EC 2.3.1.16, 2.3.1.9). Catalysed by acetyl-CoA C-acetyltransferase: SJ2017_1481; acetyl-CoA acyltransferase: SJ2017_0012, SJ2017_2775.
- 2-Hydroxy-2,4-pentadienoate <=> 4-Hydroxy-2-oxopentanoate. 2-Hydroxy-2,4-pentadienoate + H2O <=> 4-Hydroxy-2-oxopentanoate (R02601, EC 4.2.1.80). Catalysed by 2-keto-4-pentenoate hydratase: SJ2017_1944.
- Acetaldehyde <=> Acetyl-CoA. Acetaldehyde + CoA + NAD+ <=> Acetyl-CoA + NADH + H+ (R00228, EC 1.2.1.10). Catalysed by acetaldehyde dehydrogenase / alcohol dehydrogenase: SJ2017_1975.
- Oxaloacetate + Acetyl-CoA <=> Citrate. Citrate + CoA <=> Acetyl-CoA + H2O + Oxaloacetate (R00351, EC 2.3.3.1, 2.3.3.5). Catalysed by citrate synthase: SJ2017_2437; 2-methylcitrate synthase: SJ2017_1627.
- Isocitrate <=> Oxalosuccinate. Isocitrate + NADP+ <=> Oxalosuccinate + NADPH + H+ (R01899, EC 1.1.1.42). Catalysed by isocitrate dehydrogenase: SJ2017_1769.
- Oxalosuccinate <=> 2-Oxoglutarate. Oxalosuccinate <=> 2-Oxoglutarate + CO2 (R00268, EC 1.1.1.42). Catalysed by isocitrate dehydrogenase: SJ2017_1769.
- 2-Oxoglutarate <=> L-Glutamate. L-Glutamate + NADP+ + H2O <=> 2-Oxoglutarate + Ammonia + NADPH + H+ (R00248, EC 1.4.1.13). Catalysed by glutamate synthase (NADPH) large chain: SJ2017_1212; glutamate synthase (NADPH) small chain: SJ2017_1211.
- 5-Oxopentanoate <=> Glutarate. 5-Oxopentanoate + NAD+ + H2O <=> Glutarate + NADH + H+ (R02401, EC 1.2.1.20). Catalysed by succinate-semialdehyde dehydrogenase / glutarate-semialdehyde dehydrogenase: SJ2017_1177, SJ2017_1938.
- L-Lysine <=> D-Lysine (R00460, EC 5.1.1.10). Catalysed by amino-acid racemase: SJ2017_2314.
- trans-Cinnamate <=> cis-3-(3-Carboxyethenyl)-3,5-cyclohexadiene-1,2-diol. trans-Cinnamate + Oxygen + NADH + H+ <=> cis-3-(3-Carboxyethenyl)-3,5-cyclohexadiene-1,2-diol + NAD+ (R06783, EC 1.14.12.19). Catalysed by 3-phenylpropionate/trans-cinnamate dioxygenase ferredoxin reductase component: SJ2017_1440.
- 5-Carboxy-2-pentenoyl-CoA <=> (3S)-3-Hydroxyadipyl-CoA. 5-Carboxy-2-pentenoyl-CoA + H2O <=> (3S)-3-Hydroxyadipyl-CoA (R06942, EC 4.2.1.17). Catalysed by 3-hydroxyacyl-CoA dehydrogenase / enoyl-CoA hydratase / 3-hydroxybutyryl-CoA epimerase: SJ2017_2774; 3-hydroxyacyl-CoA dehydrogenase / enoyl-CoA hydratase / 3-hydroxybutyryl-CoA epimerase / enoyl-CoA isomerase: SJ2017_0013.
- (3S)-3-Hydroxyadipyl-CoA <=> 3-Oxoadipyl-CoA. (3S)-3-Hydroxyadipyl-CoA + NAD+ <=> 3-Oxoadipyl-CoA + NADH + H+ (R06941, EC 1.1.1.35). Catalysed by 3-hydroxyacyl-CoA dehydrogenase / enoyl-CoA hydratase / 3-hydroxybutyryl-CoA epimerase: SJ2017_2774; 3-hydroxyacyl-CoA dehydrogenase / enoyl-CoA hydratase / 3-hydroxybutyryl-CoA epimerase / enoyl-CoA isomerase: SJ2017_0013.
- 3-Oxoadipyl-CoA <=> Succinyl-CoA. Succinyl-CoA + Acetyl-CoA <=> CoA + 3-Oxoadipyl-CoA (R00829, EC 2.3.1.16). Catalysed by acetyl-CoA acyltransferase: SJ2017_0012, SJ2017_2775.
- Acetate <=> Acetyl-CoA. ATP + Acetate + CoA <=> AMP + Diphosphate + Acetyl-CoA (R00235, EC 6.2.1.1). Catalysed by acetyl-CoA synthetase: SJ2017_1674.
- 10-Formyltetrahydrofolate <=> 5,10-Methenyltetrahydrofolate. 5,10-Methenyltetrahydrofolate + H2O <=> 10-Formyltetrahydrofolate + H+ (R01655, EC 3.5.4.9). Catalysed by methylenetetrahydrofolate dehydrogenase (NADP+) / methenyltetrahydrofolate cyclohydrolase: SJ2017_1571.
- 5,10-Methenyltetrahydrofolate <=> 5,10-Methylenetetrahydrofolate. 5,10-Methylenetetrahydrofolate + NADP+ <=> 5,10-Methenyltetrahydrofolate + NADPH (R01220, EC 1.5.1.5). Catalysed by methylenetetrahydrofolate dehydrogenase (NADP+) / methenyltetrahydrofolate cyclohydrolase: SJ2017_1571.
- (2R)-3-Sulfolactate <=> 3-Sulfopyruvate. (2R)-3-Sulfolactate + NAD+ <=> 3-Sulfopyruvate + NADH + H+ (R07136, EC 1.1.1.37). Catalysed by malate dehydrogenase: SJ2017_0779.
- D-Galactonate <=> 2-Dehydro-3-deoxy-D-galactonate. D-Galactonate <=> 2-Dehydro-3-deoxy-D-galactonate + H2O (R03033, EC 4.2.1.6). Catalysed by galactonate dehydratase: SJ2017_1901, SJ2017_1933.
- L-Aspartate <=> 4-Phospho-L-aspartate. ATP + L-Aspartate <=> ADP + 4-Phospho-L-aspartate (R00480, EC 2.7.2.4). Catalysed by aspartate kinase: SJ2017_0706; bifunctional aspartokinase / homoserine dehydrogenase 1: SJ2017_1258; bifunctional aspartokinase / homoserine dehydrogenase 2: SJ2017_0635.
- 4-Phospho-L-aspartate <=> L-Aspartate 4-semialdehyde. L-Aspartate 4-semialdehyde + Orthophosphate + NADP+ <=> 4-Phospho-L-aspartate + NADPH + H+ (R02291, EC 1.2.1.11). Catalysed by aspartate-semialdehyde dehydrogenase: SJ2017_2757.
- 5-Carboxymethyl-2-hydroxymuconate <=> 5-Carboxy-2-oxohept-3-enedioate (R04379, EC 5.3.3.10). Catalysed by 5-carboxymethyl-2-hydroxymuconate isomerase: SJ2017_3499.
- 2-Dehydro-3-deoxy-D-gluconate <=> 2-Dehydro-3-deoxy-6-phospho-D-gluconate. ATP + 2-Dehydro-3-deoxy-D-gluconate <=> ADP + 2-Dehydro-3-deoxy-6-phospho-D-gluconate (R01541, EC 2.7.1.45). Catalysed by 2-dehydro-3-deoxygluconokinase: SJ2017_1076, SJ2017_1903, SJ2017_2070.
- 3-Oxopropanoate <=> Acetyl-CoA. 3-Oxopropanoate + CoA + NAD+ <=> Acetyl-CoA + CO2 + NADH + H+ (R00705, EC 1.2.1.18, 1.2.1.27). Catalysed by malonate-semialdehyde dehydrogenase (acetylating) / methylmalonate-semialdehyde dehydrogenase: SJ2017_1482.
- 3-Oxopropanoate <=> Acetyl-CoA. 3-Oxopropanoate + CoA + NADP+ <=> Acetyl-CoA + CO2 + NADPH + H+ (R00706, EC 1.2.1.18). Catalysed by malonate-semialdehyde dehydrogenase (acetylating) / methylmalonate-semialdehyde dehydrogenase: SJ2017_1482.
- Oxaloacetate <=> Phosphoenolpyruvate. ATP + Oxaloacetate <=> ADP + Phosphoenolpyruvate + CO2 (R00341, EC 4.1.1.49). Catalysed by phosphoenolpyruvate carboxykinase (ATP): SJ2017_4040.
- (S)-Malate <=> Pyruvate + CO2. (S)-Malate + NADP+ <=> Pyruvate + CO2 + NADPH + H+ (R00216, EC 1.1.1.40). Catalysed by malate dehydrogenase (oxaloacetate-decarboxylating)(NADP+): SJ2017_0433.
- 3-(Methylthio)propanoyl-CoA <=> 3-(Methylthio)acryloyl-CoA. 3-(Methylthio)propanoyl-CoA + Acceptor <=> 3-(Methylthio)acryloyl-CoA + Reduced acceptor (R11130, EC 1.3.99.41). Catalysed by 3-(methylsulfanyl)propanoyl-CoA dehydrogenase: SJ2017_2112, SJ2017_2851.
- Thiosulfate <=> Tetrathionate. 2 Thiosulfate + 2 Ferricytochrome c <=> Tetrathionate + 2 Ferrocytochrome c (R00029, EC 1.8.2.2). Catalysed by thiosulfate dehydrogenase: SJ2017_0639.
- Glycolaldehyde <=> Glycolate. Glycolaldehyde + NAD+ + H2O <=> Glycolate + NADH + H+ (R01333, EC 1.2.1.21). Catalysed by lactaldehyde dehydrogenase / glycolaldehyde dehydrogenase: SJ2017_2086.
- Glycolate <=> Glyoxylate. Glycolate + NAD+ <=> Glyoxylate + NADH + H+ (R00717, EC 1.1.1.29). Catalysed by glycerate dehydrogenase: SJ2017_1113.
- Succinate <=> Fumarate. Succinate + 2 Ferricytochrome c <=> Fumarate + 2 Ferrocytochrome c (R13137, EC 1.3.2.4). Catalysed by fumarate reductase (cytochrome): SJ2017_0503.
- Fumarate + Acetoacetate <=> 4-Fumarylacetoacetate. Acetoacetate + Fumarate <=> 4-Fumarylacetoacetate + H2O (R01364, EC 3.7.1.2). Catalysed by fumarylacetoacetate (FAA) hydrolase: SJ2017_1471.
- (S)-Malate <=> Glyoxylate. (S)-Malate + CoA <=> Acetyl-CoA + H2O + Glyoxylate (R00472, EC 2.3.3.9). Catalysed by malate synthase: SJ2017_3048.
- Pyruvate <=> Phosphoenolpyruvate. ATP + Pyruvate <=> ADP + Phosphoenolpyruvate (R00200, EC 2.7.1.40). Catalysed by pyruvate kinase: SJ2017_1965.
- Pyruvate <=> Acetyl-CoA. Pyruvate + CoA + NAD+ <=> Acetyl-CoA + CO2 + NADH + H+ (R00209, EC 1.2.1.104). Catalysed by pyruvate dehydrogenase E1 component: SJ2017_0414; dihydrolipoyl dehydrogenase: SJ2017_0416; pyruvate dehydrogenase E2 component (dihydrolipoyllysine-residue acetyltransferase): SJ2017_0415.
- Pyruvate <=> Acetyl-CoA. Acetyl-CoA + Formate <=> CoA + Pyruvate (R00212, EC 2.3.1.54). Catalysed by formate C-acetyltransferase: SJ2017_2633.
- Succinate semialdehyde <=> Succinate. Succinate semialdehyde + NAD+ + H2O <=> Succinate + NADH + H+ (R00713, EC 1.2.1.16). Catalysed by succinate-semialdehyde dehydrogenase / glutarate-semialdehyde dehydrogenase: SJ2017_1177, SJ2017_1938.
- Succinate semialdehyde <=> Succinate. Succinate semialdehyde + NADP+ + H2O <=> Succinate + NADPH + H+ (R00714, EC 1.2.1.16, 1.2.1.79). Catalysed by succinate-semialdehyde dehydrogenase / glutarate-semialdehyde dehydrogenase: SJ2017_1177, SJ2017_1938.

Name of this pathway: Microbial metabolism in diverse environments - Shewanella japonica
KEGG pathway sja01120
Class: Pathway map
